One subsystem of GCF_001422865 (apachecolab/GEM-Generation-Pipeline), a genome-scale metabolic model of an organism or community that the file does not name: 5 reactions and 6 genes.
The model file names no subsystems; reactions are grouped by the subsystem or pathway that their identifiers have in BiGG, VMH, KEGG or MetaCyc, so a group may be only a fragment of its pathway.

- Acetoacetate + ATP + CoA => Acetoacetyl-CoA + AMP + Diphosphate in the cytosol. Acetoacetyl-CoA:acetate CoA-transferase (EC 6.2.1.16), encoded by WP_235497420.1.
- ATP + CoA + Propionate (n-C3:0) => AMP + Propanoyl-CoA + Diphosphate in the cytosol. Acetyl-CoA synthase (propionate) (EC 6.2.1.17), encoded by WP_200914345.1.
- ATP + Bicarbonate + Propanoyl-CoA => ADP + H+ + (S)-Methylmalonyl-CoA + Phosphate in the cytosol. Propionyl-CoA carboxylase (EC 6.4.1.3), encoded by WP_082480683.1 or (WP_055968939.1 and WP_156364659.1).
- FAD + Propanoyl-CoA <=> FADH2 + Propenoyl-CoA in the cytosol. PPNDH2, encoded by WP_056575799.1.
- CoA + (S)-Methylmalonate semialdehyde + NAD+ => CO2 + NADH + Propanoyl-CoA in the cytosol. (S)-Methylmalonate semialdehyde:NAD+ oxidoreductase (CoA-propanoylating) (EC 1.2.1.27), encoded by WP_056575799.1.

Genes: WP_235497420.1, WP_200914345.1, WP_056575799.1, WP_082480683.1, WP_055968939.1, WP_156364659.1

Subsystem: Propanoate metabolism